Alanine, aspartate and glutamate metabolism - Helicobacter pylori UM032
KEGG pathway hpyr00250
Organism: Helicobacter pylori UM032 (Prokaryotes > Bacteria > Campylobacterota > Helicobacter)
The steps and any description are KEGG's general ones. This genome's genes are matched to them by orthology.
Class: Metabolism > Amino acid metabolism

[Reactions]
  L-Glutamate <=> Ammonia + 2-Oxoglutarate. L-Glutamate + NADP+ + H2O <=> 2-Oxoglutarate + Ammonia + NADPH + H+ (R00248, EC 1.4.1.4). Catalysed by glutamate dehydrogenase (NADP+): K747_12910.
  L-Glutamate => L-Glutamine. ATP + L-Glutamate + Ammonia <=> ADP + Orthophosphate + L-Glutamine (R00253, EC 6.3.1.2). Catalysed by glutamine synthetase: K747_06620.
  L-Glutamine => Ammonia + L-Glutamate. L-Glutamine + H2O <=> L-Glutamate + Ammonia (R00256, EC 6.3.5.5). Catalysed by carbamoyl-phosphate synthase large subunit: K747_06330; carbamoyl-phosphate synthase small subunit: K747_04835.
  L-Glutamine => Carbamoyl phosphate. 2 ATP + L-Glutamine + HCO3- + H2O <=> 2 ADP + Orthophosphate + L-Glutamate + Carbamoyl phosphate (R00575, EC 6.3.5.5). Catalysed by carbamoyl-phosphate synthase large subunit: K747_06330; carbamoyl-phosphate synthase small subunit: K747_04835.
  L-Glutamine => D-Glucosamine 6-phosphate. L-Glutamine + D-Fructose 6-phosphate <=> L-Glutamate + D-Glucosamine 6-phosphate (R00768, EC 2.6.1.16). Catalysed by glutamine---fructose-6-phosphate transaminase (isomerizing): K747_03530.
  (S)-1-Pyrroline-5-carboxylate <=> L-Glutamate. (S)-1-Pyrroline-5-carboxylate + NAD+ + 2 H2O <=> L-Glutamate + NADH + H+ (R00707, EC 1.2.1.88). Catalysed by RHH-type transcriptional regulator, proline utilization regulon repressor / proline dehydrogenase / delta 1-pyrroline-5-carboxylate dehydrogenase: K747_08865.
  (S)-1-Pyrroline-5-carboxylate <=> L-Glutamate. (S)-1-Pyrroline-5-carboxylate + NADP+ + 2 H2O <=> L-Glutamate + NADPH + H+ (R00708, EC 1.2.1.88). Catalysed by RHH-type transcriptional regulator, proline utilization regulon repressor / proline dehydrogenase / delta 1-pyrroline-5-carboxylate dehydrogenase: K747_08865.
  Pyruvate => L-Alanine. L-Alanine + NAD+ + H2O <=> Pyruvate + Ammonia + NADH + H+ (R00396, EC 1.4.1.1). Catalysed by alanine dehydrogenase: K747_03465.
  L-Aspartate <=> Oxaloacetate. L-Aspartate + 2-Oxoglutarate <=> Oxaloacetate + L-Glutamate (R00355, EC 2.6.1.1). Catalysed by aspartate aminotransferase: K747_07460.
  L-Asparagine => L-Aspartate. L-Asparagine + H2O <=> L-Aspartate + Ammonia (R00485, EC 3.5.1.1). Catalysed by L-asparaginase: ansB (K747_07805).
  L-Aspartate => Fumarate. L-Aspartate <=> Fumarate + Ammonia (R00490, EC 4.3.1.1). Catalysed by aspartate ammonia-lyase: K747_11590.
  L-Aspartate => N6-(1,2-Dicarboxyethyl)-AMP. GTP + IMP + L-Aspartate <=> GDP + Orthophosphate + N6-(1,2-Dicarboxyethyl)-AMP (R01135, EC 6.3.4.4). Catalysed by adenylosuccinate synthase: K747_09960.
  N6-(1,2-Dicarboxyethyl)-AMP => Fumarate. N6-(1,2-Dicarboxyethyl)-AMP <=> Fumarate + AMP (R01083, EC 4.3.2.2). Catalysed by adenylosuccinate lyase: K747_05480.
  L-Aspartate => N-Carbamoyl-L-aspartate. Carbamoyl phosphate + L-Aspartate <=> Orthophosphate + N-Carbamoyl-L-aspartate (R01397, EC 2.1.3.2). Catalysed by aspartate carbamoyltransferase catalytic subunit: K747_10495.
